modelSCE_Amylase (edkerk/pcSecYeastSpecies): Exchange and demand reactions (part 4 of 4)
Organism: Saccharomyces cerevisiae S288C
6716 reactions.

Boundary reactions, cytoplasm, closed by default: YIL109C_misfolding; YJL024C_misfolding; YJL085W_misfolding; YJR031C_misfolding; YKL210W_misfolding; YKR001C_misfolding; YLR166C_misfolding; YLR170C_misfolding; YLR208W_misfolding; YLR292C_misfolding; YML105C_misfolding; YNL064C_misfolding; YOL111C_misfolding; YOR007C_misfolding; YOR164C_misfolding; YPL096W_misfolding; YPL195W_misfolding; YPL259C_misfolding; YPR055W_misfolding; YPR088C_misfolding; YPR181C_misfolding; YBL004W_misfolding; YBL027W_misfolding; YBL041W_misfolding; YBL072C_misfolding; YBL087C_misfolding; YBL092W_misfolding; YBR031W_misfolding; YBR048W_misfolding; YBR082C_misfolding; YBR084C_A_misfolding; YBR181C_misfolding; YBR189W_misfolding; YBR191W_misfolding; YBR267W_misfolding; YCR031C_misfolding; YDL007W_misfolding; YDL061C_misfolding; YDL075W_misfolding; YDL081C_misfolding; YDL082W_misfolding; YDL083C_misfolding; YDL097C_misfolding; YDL130W_misfolding; YDL133C_A_misfolding; YDL136W_misfolding; YDL147W_misfolding; YDL184C_misfolding; YDL191W_misfolding; YDR012W_misfolding; YDR025W_misfolding; YDR064W_misfolding; YDR101C_misfolding; YDR363W_A_misfolding; YDR382W_misfolding; YDR394W_misfolding; YDR418W_misfolding; YDR427W_misfolding; YDR447C_misfolding; YDR450W_misfolding; YDR471W_misfolding; YDR500C_misfolding; YEL054C_misfolding; YER012W_misfolding; YER021W_misfolding; YER056C_A_misfolding; YER074W_misfolding; YER094C_misfolding; YER102W_misfolding; YER117W_misfolding; YER131W_misfolding; YER143W_misfolding; YFL007W_misfolding; YFL034C_A_misfolding; YFR004W_misfolding; YFR010W_misfolding; YFR031C_A_misfolding; YFR032C_A_misfolding; YFR050C_misfolding; YFR052W_misfolding; YGL011C_misfolding; YGL019W_misfolding; YGL030W_misfolding; YGL031C_misfolding; YGL048C_misfolding; YGL076C_misfolding; YGL099W_misfolding; YGL103W_misfolding; YGL123W_misfolding; YGL135W_misfolding; YGL141W_misfolding; YGL147C_misfolding; YGL173C_misfolding; YGL189C_misfolding; YGR027C_misfolding; YGR034W_misfolding; YGR085C_misfolding; YGR118W_misfolding; YGR135W_misfolding; YGR148C_misfolding; YGR214W_misfolding; YGR253C_misfolding; YHL001W_misfolding; YHL015W_misfolding; YHL030W_misfolding; YHL033C_misfolding; YHR010W_misfolding; YHR021C_misfolding; YHR027C_misfolding; YHR141C_misfolding; YHR170W_misfolding; YHR200W_misfolding; YHR203C_misfolding; YIL018W_misfolding; YIL035C_misfolding; YIL052C_misfolding; YIL069C_misfolding; YIL075C_misfolding; YIL133C_misfolding; YIR012W_misfolding; YJL001W_misfolding; YJL122W_misfolding; YJL136C_misfolding; YJL177W_misfolding; YJL189W_misfolding; YJL190C_misfolding; YJL191W_misfolding; YJR094W_A_misfolding; YJR123W_misfolding; YJR145C_misfolding; YKL006W_misfolding; YKL143W_misfolding; YKL145W_misfolding; YKL156W_misfolding; YKL180W_misfolding; YKR057W_misfolding; YLL045C_misfolding; YLR009W_misfolding; YLR022C_misfolding; YLR029C_misfolding; YLR048W_misfolding; YLR061W_misfolding; YLR074C_misfolding; YLR075W_misfolding; YLR185W_misfolding; YLR264W_misfolding; YLR287C_A_misfolding; YLR325C_misfolding; YLR333C_misfolding; YLR340W_misfolding.
Boundary reactions, cytoplasm, closed by default: YLR344W_misfolding; YLR367W_misfolding; YLR387C_misfolding; YLR388W_misfolding; YLR397C_misfolding; YLR406C_misfolding; YLR421C_misfolding; YLR441C_misfolding; YLR448W_misfolding; YML024W_misfolding; YML026C_misfolding; YML063W_misfolding; YML073C_misfolding; YML092C_misfolding; YMR116C_misfolding; YMR121C_misfolding; YMR142C_misfolding; YMR143W_misfolding; YMR194W_misfolding; YMR230W_misfolding; YMR242C_misfolding; YMR285C_misfolding; YMR314W_misfolding; YNL067W_misfolding; YNL069C_misfolding; YNL096C_misfolding; YNL110C_misfolding; YNL112W_misfolding; YNL162W_misfolding; YNL163C_misfolding; YNL178W_misfolding; YNL224C_misfolding; YNL301C_misfolding; YNL302C_misfolding; YOL038W_misfolding; YOL039W_misfolding; YOL040C_misfolding; YOL120C_misfolding; YOL121C_misfolding; YOL127W_misfolding; YOR039W_misfolding; YOR061W_misfolding; YOR063W_misfolding; YOR096W_misfolding; YOR117W_misfolding; YOR157C_misfolding; YOR182C_misfolding; YOR234C_misfolding; YOR259C_misfolding; YOR261C_misfolding; YOR267C_misfolding; YOR293W_misfolding; YOR312C_misfolding; YOR362C_misfolding; YOR369C_misfolding; YPL012W_misfolding; YPL079W_misfolding; YPL081W_misfolding; YPL090C_misfolding; YPL131W_misfolding; YPL143W_misfolding; YPL169C_misfolding; YPL198W_misfolding; YPL211W_misfolding; YPL217C_misfolding; YPL220W_misfolding; YPL249C_A_misfolding; YPR016C_misfolding; YPR043W_misfolding; YPR102C_misfolding; YPR103W_misfolding; YPR108W_misfolding; YPR132W_misfolding.
Boundary reactions, mitochondrion, closed by default: Q0045_misfolding; Q0080_misfolding; Q0085_misfolding; Q0105_misfolding; Q0130_misfolding; Q0250_misfolding; Q0275_misfolding; YAL039C_misfolding; YAL044C_misfolding; YAR035W_misfolding; YBL013W_misfolding; YBL030C_misfolding; YBL045C_misfolding; YBL064C_misfolding; YBL080C_misfolding; YBL098W_misfolding; YBL099W_misfolding; YBR003W_misfolding; YBR026C_misfolding; YBR035C_misfolding; YBR039W_misfolding; YBR084W_misfolding; YBR085W_misfolding; YBR147W_misfolding; YBR176W_misfolding; YBR192W_misfolding; YBR221C_misfolding; YBR263W_misfolding; YBR291C_misfolding; YCL004W_misfolding; YCL009C_misfolding; YCL017C_misfolding; YCL064C_misfolding; YCR024C_misfolding; YDL004W_misfolding; YDL066W_misfolding; YDL067C_misfolding; YDL085W_misfolding; YDL120W_misfolding; YDL131W_misfolding; YDL142C_misfolding; YDL171C_misfolding; YDL174C_misfolding; YDL178W_misfolding; YDL198C_misfolding; YDL215C_misfolding; YDR019C_misfolding; YDR036C_misfolding; YDR058C_misfolding; YDR148C_misfolding; YDR178W_misfolding; YDR204W_misfolding; YDR231C_misfolding; YDR232W_misfolding; YDR234W_misfolding; YDR236C_misfolding; YDR256C_misfolding; YDR268W_misfolding; YDR298C_misfolding; YDR322C_A_misfolding; YDR376W_misfolding; YDR377W_misfolding; YDR487C_misfolding; YDR508C_misfolding; YDR529C_misfolding; YDR538W_misfolding; YEL006W_misfolding; YEL039C_misfolding; YER014W_misfolding; YER053C_misfolding; YER061C_misfolding; YER069W_misfolding; YER073W_misfolding; YER086W_misfolding; YER087W_misfolding; YER141W_misfolding; YER170W_misfolding; YER178W_misfolding; YER183C_misfolding; YFL030W_misfolding; YFR033C_misfolding; YGL063W_misfolding; YGL080W_misfolding; YGL104C_misfolding; YGL119W_misfolding; YGL125W_misfolding; YGL187C_misfolding; YGL191W_misfolding; YGL256W_misfolding; YGR012W_misfolding; YGR046W_misfolding; YGR062C_misfolding; YGR096W_misfolding; YGR110W_misfolding; YGR171C_misfolding; YGR183C_misfolding; YGR193C_misfolding; YGR243W_misfolding; YGR244C_misfolding; YGR255C_misfolding; YGR286C_misfolding; YGR287C_misfolding; YHL018W_misfolding; YHR001W_A_misfolding; YHR002W_misfolding; YHR008C_misfolding; YHR011W_misfolding; YHR037W_misfolding; YHR051W_misfolding; YHR067W_misfolding; YHR091C_misfolding; YHR100C_misfolding; YHR162W_misfolding; YHR208W_misfolding; YIL006W_misfolding; YIL094C_misfolding; YIL111W_misfolding; YIL125W_misfolding; YIL134W_misfolding; YIL155C_misfolding; YIL160C_misfolding; YJL003W_misfolding; YJL045W_misfolding; YJL046W_misfolding; YJL071W_misfolding; YJL133W_misfolding; YJL166W_misfolding; YJL180C_misfolding; YJL200C_misfolding; YJR016C_misfolding; YJR019C_misfolding; YJR048W_misfolding; YJR051W_misfolding; YJR077C_misfolding; YJR095W_misfolding; YJR121W_misfolding; YKL016C_misfolding; YKL026C_misfolding; YKL029C_misfolding; YKL055C_misfolding; YKL085W_misfolding; YKL087C_misfolding; YKL106W_misfolding; YKL120W_misfolding; YKL132C_misfolding; YKL141W_misfolding; YKL148C_misfolding; YKL150W_misfolding; YKL192C_misfolding; YKL194C_misfolding.
Boundary reactions, mitochondrion, closed by default: YKR052C_misfolding; YKR066C_misfolding; YLL001W_misfolding; YLL041C_misfolding; YLL060C_misfolding; YLR089C_misfolding; YLR142W_misfolding; YLR164W_misfolding; YLR201C_misfolding; YLR239C_misfolding; YLR295C_misfolding; YLR342W_misfolding; YLR348C_misfolding; YLR355C_misfolding; YLR382C_misfolding; YLR393W_misfolding; YLR395C_misfolding; YML008C_misfolding; YML042W_misfolding; YML054C_misfolding; YML081C_A_misfolding; YML086C_misfolding; YML110C_misfolding; YML120C_misfolding; YMR056C_misfolding; YMR062C_misfolding; YMR083W_misfolding; YMR108W_misfolding; YMR110C_misfolding; YMR145C_misfolding; YMR189W_misfolding; YMR207C_misfolding; YMR241W_misfolding; YMR243C_misfolding; YMR256C_misfolding; YMR267W_misfolding; YMR293C_misfolding; YMR301C_misfolding; YNL003C_misfolding; YNL037C_misfolding; YNL052W_misfolding; YNL071W_misfolding; YNL073W_misfolding; YNL130C_misfolding; YNL169C_misfolding; YNL256W_misfolding; YNL315C_misfolding; YNR001C_misfolding; YNR041C_misfolding; YOL033W_misfolding; YOL077W_A_misfolding; YOL096C_misfolding; YOL140W_misfolding; YOR040W_misfolding; YOR065W_misfolding; YOR100C_misfolding; YOR108W_misfolding; YOR125C_misfolding; YOR130C_misfolding; YOR136W_misfolding; YOR142W_misfolding; YOR176W_misfolding; YOR196C_misfolding; YOR221C_misfolding; YOR222W_misfolding; YOR226C_misfolding; YOR241W_misfolding; YOR285W_misfolding; YOR286W_misfolding; YOR316C_misfolding; YOR334W_misfolding; YOR374W_misfolding; YPL040C_misfolding; YPL059W_misfolding; YPL078C_misfolding; YPL097W_misfolding; YPL104W_misfolding; YPL132W_misfolding; YPL134C_misfolding; YPL135W_misfolding; YPL148C_misfolding; YPL172C_misfolding; YPL188W_misfolding; YPL206C_misfolding; YPL252C_misfolding; YPL271W_misfolding; YPR001W_misfolding; YPR006C_misfolding; YPR011C_misfolding; YPR020W_misfolding; YPR021C_misfolding; YPR047W_misfolding; YPR058W_misfolding; YPR113W_misfolding; YPR140W_misfolding; YPR191W_misfolding; YLR059C_misfolding; YOR004W_misfolding.
Boundary reactions, endoplasmic reticulum, leaves the system: YAL022C_misfolding_acc; YAL023C_M9_misfolding_acc; YAL026C_misfolding_acc; YAL053W_M9_misfolding_acc; YAR071W_M9_misfolding_acc; YBL011W_misfolding_acc; YBL020W_misfolding_acc; YBL042C_misfolding_acc; YBL082C_misfolding_acc; YBL091C_misfolding_acc; YBR002C_misfolding_acc; YBR004C_GPI_G6_M9_misfolding_acc; YBR021W_misfolding_acc; YBR023C_misfolding_acc; YBR029C_misfolding_acc; YBR036C_M9_misfolding_acc; YBR038W_M9_misfolding_acc; YBR041W_M9_misfolding_acc; YBR058C_A_misfolding_acc; YBR068C_misfolding_acc; YBR069C_misfolding_acc; YBR070C_misfolding_acc; YBR092C_M9_misfolding_acc; YBR093C_M9_misfolding_acc; YBR097W_misfolding_acc; YBR110W_M9_misfolding_acc; YBR127C_misfolding_acc; YBR132C_misfolding_acc; YBR159W_misfolding_acc; YBR161W_misfolding_acc; YBR183W_misfolding_acc; YBR199W_misfolding_acc; YBR229C_M9_misfolding_acc; YBR235W_misfolding_acc; YBR241C_M9_misfolding_acc; YBR243C_misfolding_acc; YBR265W_misfolding_acc; YBR293W_M9_misfolding_acc; YBR294W_M9_misfolding_acc; YBR295W_misfolding_acc; YBR296C_misfolding_acc; YBR298C_misfolding_acc; YBR299W_misfolding_acc; YCL005W_A_misfolding_acc; YCL025C_misfolding_acc; YCL035C_DSB_misfolding_acc; YCL038C_misfolding_acc; YCL043C_DSB_M9_misfolding_acc; YCL052C_M9_misfolding_acc; YCL069W_M9_misfolding_acc; YCR010C_misfolding_acc; YCR011C_M9_misfolding_acc; YCR024C_A_misfolding_acc; YCR028C_misfolding_acc; YCR034W_misfolding_acc; YCR037C_M9_misfolding_acc; YCR048W_misfolding_acc; YCR068W_M9_misfolding_acc; YCR075C_M9_misfolding_acc; YCR083W_DSB_misfolding_acc; YCR098C_M9_misfolding_acc; YDL015C_misfolding_acc; YDL024C_M9_misfolding_acc; YDL052C_misfolding_acc; YDL093W_M9_misfolding_acc; YDL095W_M9_misfolding_acc; YDL210W_misfolding_acc; YDL245C_misfolding_acc; YDL247W_misfolding_acc; YDR038C_misfolding_acc; YDR039C_misfolding_acc; YDR040C_misfolding_acc; YDR044W_DSB_misfolding_acc; YDR046C_misfolding_acc; YDR062W_misfolding_acc; YDR093W_misfolding_acc; YDR105C_misfolding_acc; YDR135C_misfolding_acc; YDR196C_misfolding_acc; YDR261C_M9_misfolding_acc; YDR270W_misfolding_acc; YDR284C_misfolding_acc; YDR294C_misfolding_acc; YDR297W_misfolding_acc; YDR302W_misfolding_acc; YDR342C_M9_misfolding_acc; YDR343C_M9_misfolding_acc; YDR345C_M9_misfolding_acc; YDR352W_misfolding_acc; YDR353W_DSB_misfolding_acc; YDR367W_misfolding_acc; YDR371W_M9_misfolding_acc; YDR373W_misfolding_acc; YDR384C_misfolding_acc; YDR387C_misfolding_acc; YDR437W_GPI_G6_misfolding_acc; YDR452W_M9_misfolding_acc; YDR453C_DSB_misfolding_acc; YDR456W_M9_misfolding_acc; YDR481C_M9_misfolding_acc; YDR483W_M9_misfolding_acc; YDR497C_M9_misfolding_acc; YDR503C_misfolding_acc; YDR513W_DSB_misfolding_acc; YDR536W_M9_misfolding_acc; YEL004W_misfolding_acc; YEL017C_A_misfolding_acc; YEL024W_DSB_misfolding_acc; YEL027W_misfolding_acc; YEL031W_misfolding_acc; YEL042W_M9_misfolding_acc; YEL051W_misfolding_acc; YEL063C_misfolding_acc; YEL069C_misfolding_acc; YER005W_misfolding_acc; YER019W_misfolding_acc; YER026C_misfolding_acc; YER056C_misfolding_acc; YER060W_misfolding_acc; YER060W_A_misfolding_acc; YER070W_DSB_misfolding_acc; YER091C_misfolding_acc; YER119C_misfolding_acc; YFL011W_M9_misfolding_acc; YFL018C_DSB_misfolding_acc; YFL054C_misfolding_acc; YFL055W_misfolding_acc; YFR019W_misfolding_acc; YGL001C_misfolding_acc; YGL006W_misfolding_acc; YGL008C_misfolding_acc; YGL012W_misfolding_acc; YGL022W_M9_misfolding_acc; YGL027C_M9_misfolding_acc; YGL038C_M9_misfolding_acc; YGL047W_misfolding_acc; YGL055W_misfolding_acc; YGL065C_M9_misfolding_acc; YGL077C_M9_misfolding_acc; YGL084C_misfolding_acc; YGL142C_GPI_G6_misfolding_acc; YGL156W_misfolding_acc; YGL167C_misfolding_acc; YGL186C_misfolding_acc; YGL225W_M9_misfolding_acc; YGL255W_misfolding_acc; YGR020C_misfolding_acc; YGR032W_misfolding_acc; YGR036C_misfolding_acc; YGR055W_misfolding_acc.
Boundary reactions, endoplasmic reticulum, leaves the system: YGR060W_misfolding_acc; YGR065C_misfolding_acc; YGR121C_misfolding_acc; YGR138C_misfolding_acc; YGR143W_M9_misfolding_acc; YGR157W_misfolding_acc; YGR170W_misfolding_acc; YGR175C_misfolding_acc; YGR191W_misfolding_acc; YGR209C_DSB_misfolding_acc; YGR216C_GPI_G6_misfolding_acc; YGR227W_M9_misfolding_acc; YGR247W_misfolding_acc; YGR260W_misfolding_acc; YGR282C_M9_misfolding_acc; YGR289C_M9_misfolding_acc; YGR292W_misfolding_acc; YHL003C_M9_misfolding_acc; YHL016C_misfolding_acc; YHL036W_misfolding_acc; YHR007C_misfolding_acc; YHR039C_A_misfolding_acc; YHR042W_misfolding_acc; YHR072W_misfolding_acc; YHR079C_M9_misfolding_acc; YHR092C_M9_misfolding_acc; YHR094C_M9_misfolding_acc; YHR096C_M9_misfolding_acc; YHR106W_DSB_misfolding_acc; YHR123W_misfolding_acc; YHR190W_misfolding_acc; YHR215W_M9_misfolding_acc; YIL009W_misfolding_acc; YIL010W_DSB_misfolding_acc; YIL013C_M9_misfolding_acc; YIL023C_M9_misfolding_acc; YIL043C_misfolding_acc; YIL048W_misfolding_acc; YIL066C_DSB_misfolding_acc; YIL099W_misfolding_acc; YIL124W_misfolding_acc; YIL162W_M9_misfolding_acc; YIR028W_misfolding_acc; YIR037W_DSB_misfolding_acc; YIR038C_misfolding_acc; YJL062W_GPI_G6_M9_misfolding_acc; YJL091C_GPI_G6_misfolding_acc; YJL097W_misfolding_acc; YJL100W_misfolding_acc; YJL129C_M9_misfolding_acc; YJL134W_misfolding_acc; YJL137C_OG_M1_misfolding_acc; YJL139C_M9_misfolding_acc; YJL196C_misfolding_acc; YJL198W_misfolding_acc; YJL212C_M9_misfolding_acc; YJL214W_M9_misfolding_acc; YJL219W_M9_misfolding_acc; YJR001W_misfolding_acc; YJR013W_GPI_G6_misfolding_acc; YJR040W_misfolding_acc; YJR073C_misfolding_acc; YJR104C_DSB_misfolding_acc; YJR131W_DSB_M9_misfolding_acc; YJR143C_M9_misfolding_acc; YJR152W_misfolding_acc; YJR153W_M9_misfolding_acc; YJR158W_misfolding_acc; YJR160C_misfolding_acc; YKL004W_M9_misfolding_acc; YKL008C_M9_misfolding_acc; YKL080W_misfolding_acc; YKL094W_misfolding_acc; YKL103C_M9_misfolding_acc; YKL146W_misfolding_acc; YKL165C_GPI_G6_M9_misfolding_acc; YKL174C_misfolding_acc; YKL188C_M9_misfolding_acc; YKL212W_misfolding_acc; YKL217W_misfolding_acc; YKL220C_M9_misfolding_acc; YKR031C_misfolding_acc; YKR039W_misfolding_acc; YKR053C_M9_misfolding_acc; YKR058W_OG_M1_misfolding_acc; YKR061W_M9_misfolding_acc; YKR093W_misfolding_acc; YLL015W_M9_misfolding_acc; YLL028W_misfolding_acc; YLL031C_GPI_G6_M9_misfolding_acc; YLL043W_misfolding_acc; YLL048C_M9_misfolding_acc; YLL051C_M9_misfolding_acc; YLL052C_misfolding_acc; YLL053C_misfolding_acc; YLL061W_misfolding_acc; YLR020C_misfolding_acc; YLR038C_DSB_misfolding_acc; YLR043C_DSB_misfolding_acc; YLR047C_M9_misfolding_acc; YLR056W_misfolding_acc; YLR057W_DSB_M9_misfolding_acc; YLR081W_misfolding_acc; YLR092W_misfolding_acc; YLR100W_misfolding_acc; YLR109W_DSB_misfolding_acc; YLR130C_misfolding_acc; YLR138W_misfolding_acc; YLR155C_M9_misfolding_acc; YLR157C_M9_misfolding_acc; YLR158C_M9_misfolding_acc; YLR160C_M9_misfolding_acc; YLR214W_M9_misfolding_acc; YLR237W_misfolding_acc; YLR240W_misfolding_acc; YLR242C_M9_misfolding_acc; YLR244C_misfolding_acc; YLR260W_misfolding_acc; YLR286C_M9_misfolding_acc; YLR299W_M9_misfolding_acc; YLR300W_M9_misfolding_acc; YLR305C_misfolding_acc; YLR307W_M9_misfolding_acc; YLR308W_M9_misfolding_acc; YLR372W_misfolding_acc; YLR386W_misfolding_acc; YLR447C_misfolding_acc; YLR450W_M9_misfolding_acc; YML059C_misfolding_acc; YML075C_M9_misfolding_acc; YML123C_misfolding_acc; YML125C_misfolding_acc; YML130C_DSB_M9_misfolding_acc; YMR006C_GPI_G6_M9_misfolding_acc; YMR008C_GPI_G6_M9_misfolding_acc; YMR011W_M9_misfolding_acc; YMR013C_misfolding_acc; YMR015C_misfolding_acc; YMR054W_misfolding_acc; YMR058W_M9_misfolding_acc; YMR087W_DSB_misfolding_acc; YMR088C_M9_misfolding_acc; YMR162C_misfolding_acc; YMR202W_misfolding_acc; YMR272C_misfolding_acc; YMR281W_misfolding_acc; YMR296C_misfolding_acc; YMR298W_misfolding_acc; YMR306W_M9_misfolding_acc; YMR319C_misfolding_acc.
Boundary reactions, endoplasmic reticulum, leaves the system: YNL029C_M9_misfolding_acc; YNL038W_GPI_G6_misfolding_acc; YNL048W_M9_misfolding_acc; YNL065W_misfolding_acc; YNL101W_misfolding_acc; YNL142W_M9_misfolding_acc; YNL192W_misfolding_acc; YNL219C_misfolding_acc; YNL268W_misfolding_acc; YNL270C_misfolding_acc; YNL275W_misfolding_acc; YNL280C_misfolding_acc; YNL318C_misfolding_acc; YNL325C_misfolding_acc; YNR008W_misfolding_acc; YNR013C_misfolding_acc; YNR016C_misfolding_acc; YNR019W_misfolding_acc; YNR030W_misfolding_acc; YNR056C_misfolding_acc; YNR060W_M9_misfolding_acc; YNR067C_M9_misfolding_acc; YNR072W_misfolding_acc; YOL011W_GPI_G6_M9_misfolding_acc; YOL020W_misfolding_acc; YOL065C_misfolding_acc; YOL075C_M9_misfolding_acc; YOL092W_M9_misfolding_acc; YOL103W_M9_misfolding_acc; YOL122C_misfolding_acc; YOL130W_misfolding_acc; YOL152W_misfolding_acc; YOL156W_M9_misfolding_acc; YOR002W_misfolding_acc; YOR011W_misfolding_acc; YOR067C_misfolding_acc; YOR071C_misfolding_acc; YOR081C_M9_misfolding_acc; YOR099W_M9_misfolding_acc; YOR149C_GPI_G6_M9_misfolding_acc; YOR161C_M9_misfolding_acc; YOR171C_misfolding_acc; YOR175C_misfolding_acc; YOR190W_M9_misfolding_acc; YOR192C_misfolding_acc; YOR245C_misfolding_acc; YOR270C_misfolding_acc; YOR273C_misfolding_acc; YOR306C_M9_misfolding_acc; YOR311C_M9_misfolding_acc; YOR321W_M9_misfolding_acc; YOR332W_misfolding_acc; YOR348C_M9_misfolding_acc; YOR377W_misfolding_acc; YOR381W_M9_misfolding_acc; YOR384W_M9_misfolding_acc; YPL036W_misfolding_acc; YPL053C_M9_misfolding_acc; YPL057C_misfolding_acc; YPL060W_M9_misfolding_acc; YPL076W_GPI_G6_misfolding_acc; YPL087W_misfolding_acc; YPL091W_DSB_misfolding_acc; YPL092W_misfolding_acc; YPL096C_A_misfolding_acc; YPL147W_M9_misfolding_acc; YPL175W_GPI_G6_misfolding_acc; YPL189W_misfolding_acc; YPL221W_M9_misfolding_acc; YPL227C_M9_misfolding_acc; YPL234C_misfolding_acc; YPL244C_M9_misfolding_acc; YPL265W_misfolding_acc; YPL274W_M9_misfolding_acc; YPR003C_misfolding_acc; YPR026W_M9_misfolding_acc; YPR036W_misfolding_acc; YPR121W_misfolding_acc; YPR138C_misfolding_acc; YPR139C_M9_misfolding_acc; YPR156C_misfolding_acc; YPR159W_M9_misfolding_acc; YPR183W_misfolding_acc; YPR192W_misfolding_acc; sec_BIP_NEFS_complex; sec_PDI1_ERV2_Ero1p_complex; sec_Rot2p_complex; sec_Kar2p_complex; sec_Pdi1p_complex; sec_Mnl1p_Pdi1p_complex; sec_pdi1p_ero1p_complex; sec_acc_Kar2p_complex; YAL007C_misfolding_acc; YAR002C_A_misfolding_acc; YBL040C_misfolding_acc; YBL050W_misfolding_acc; YBR015C_M9_misfolding_acc; YBR170C_misfolding_acc; YBR171W_M9_misfolding_acc; YBR201W_misfolding_acc; YBR254C_misfolding_acc; YBR283C_misfolding_acc; YCL001W_misfolding_acc; YCR017C_GPI_G6_M9_misfolding_acc; YCR044C_misfolding_acc; YCR067C_M9_misfolding_acc; YDL126C_misfolding_acc; YDL145C_misfolding_acc; YDL192W_misfolding_acc; YDL232W_misfolding_acc; YDR057W_DSB_M9_misfolding_acc; YDR086C_misfolding_acc; YDR238C_misfolding_acc; YDR245W_misfolding_acc; YDR246W_misfolding_acc; YDR292C_misfolding_acc; YDR331W_DSB_GPI_G6_M9_misfolding_acc; YDR358W_misfolding_acc; YDR434W_GPI_G6_M9_misfolding_acc; YDR472W_misfolding_acc; YEL002C_M9_misfolding_acc; YEL036C_misfolding_acc; YER001W_M9_misfolding_acc; YER019C_A_misfolding_acc; YER083C_M9_misfolding_acc; YER087C_B_misfolding_acc; YER100W_misfolding_acc; YFL025C_GPI_G6_M9_misfolding_acc; YFL038C_misfolding_acc; YFR051C_misfolding_acc; YGL020C_misfolding_acc; YGL137W_misfolding_acc; YGL200C_misfolding_acc; YGL226C_A_misfolding_acc; YGR048W_misfolding_acc; YGR199W_M9_misfolding_acc; YGR284C_misfolding_acc; YHR108W_misfolding_acc; YHR188C_DSB_GPI_G6_M9_misfolding_acc; YHR204W_M9_misfolding_acc; YIL004C_misfolding_acc; YIL016W_misfolding_acc; YIL030C_misfolding_acc; YIL039W_M9_misfolding_acc; YIL076W_misfolding_acc; YIR022W_M9_misfolding_acc; YJL002C_M9_misfolding_acc; YJL034W_misfolding_acc; YJL183W_misfolding_acc; YJL186W_M9_misfolding_acc.
Boundary reactions, endoplasmic reticulum, leaves the system: YJR010C_A_misfolding_acc; YJR075W_M9_misfolding_acc; YKL073W_M9_misfolding_acc; YKL135C_misfolding_acc; YKL154W_misfolding_acc; YKR068C_misfolding_acc; YLR066W_M9_misfolding_acc; YLR078C_misfolding_acc; YLR088W_GPI_G6_M9_misfolding_acc; YLR207W_M9_misfolding_acc; YLR378C_misfolding_acc; YLR459W_GPI_G6_misfolding_acc; YML012W_misfolding_acc; YML013W_misfolding_acc; YML019W_DSB_misfolding_acc; YML029W_misfolding_acc; YML055W_misfolding_acc; YML077W_misfolding_acc; YML115C_M9_misfolding_acc; YMR022W_misfolding_acc; YMR149W_misfolding_acc; YMR264W_misfolding_acc; YNL287W_misfolding_acc; YNR006W_misfolding_acc; YNR026C_M9_misfolding_acc; YOL013C_misfolding_acc; YOL031C_M9_misfolding_acc; YOR036W_misfolding_acc; YOR069W_misfolding_acc; YOR085W_misfolding_acc; YOR103C_misfolding_acc; YOR106W_misfolding_acc; YOR115C_misfolding_acc; YOR254C_misfolding_acc; YPL010W_misfolding_acc; YPL050C_misfolding_acc; YPL085W_misfolding_acc; YPL094C_misfolding_acc; YPL210C_misfolding_acc; YPL218W_misfolding_acc; YPR029C_misfolding_acc; YPR037C_DSB_misfolding_acc; YPR173C_misfolding_acc; YLL024C_misfolding_acc; dummyER_DSB_GPI_G6_OG_M1_M9_misfolding_acc; Amylase_DSB_M9_misfolding_acc.
Boundary reactions, nucleus, leaves the system: YAL062W_misfolding; YAR015W_misfolding; YBL033C_misfolding; YBR034C_misfolding; YBR046C_misfolding; YBR111C_misfolding; YBR117C_misfolding; YBR145W_misfolding; YBR244W_misfolding; YBR249C_misfolding; YBR252W_misfolding; YCL047C_misfolding; YCL050C_misfolding; YCR053W_misfolding; YDL042C_misfolding; YDL080C_misfolding; YDL205C_misfolding; YDL236W_misfolding; YDR009W_misfolding; YDR035W_misfolding; YDR098C_misfolding; YDR173C_misfolding; YDR191W_misfolding; YDR208W_misfolding; YDR315C_misfolding; YDR354W_misfolding; YDR408C_misfolding; YDR440W_misfolding; YDR454C_misfolding; YDR530C_misfolding; YEL058W_misfolding; YER037W_misfolding; YER042W_misfolding; YER152C_misfolding; YER163C_misfolding; YER174C_misfolding; YFL001W_misfolding; YFL017C_misfolding; YGL026C_misfolding; YGL040C_misfolding; YGL253W_misfolding; YGR010W_misfolding; YGR043C_misfolding; YGR144W_misfolding; YGR180C_misfolding; YGR208W_misfolding; YGR267C_misfolding; YHR043C_misfolding; YHR074W_misfolding; YHR119W_misfolding; YJL026W_misfolding; YJL168C_misfolding; YJR057W_misfolding; YJR105W_misfolding; YJR139C_misfolding; YKR043C_misfolding; YKR072C_misfolding; YLR245C_misfolding; YLR258W_misfolding; YLR328W_misfolding; YLR354C_misfolding; YLR420W_misfolding; YML004C_misfolding; YML082W_misfolding; YML106W_misfolding; YML126C_misfolding; YMR099C_misfolding; YMR226C_misfolding; YNL267W_misfolding; YNL292W_misfolding; YOL052C_misfolding; YOL068C_misfolding; YOL143C_misfolding; YOR074C_misfolding; YOR095C_misfolding; YOR323C_misfolding; YOR375C_misfolding; YPL015C_misfolding; YPL111W_misfolding; YPL212C_misfolding; YPL268W_misfolding; YPR060C_misfolding; YPR062W_misfolding; YPR069C_misfolding; YDL092W_misfolding; YKL122C_misfolding; YMR276W_misfolding; YPL243W_misfolding; YAL025C_misfolding; YBR142W_misfolding; YBR247C_misfolding; YCL031C_misfolding; YCL054W_misfolding; YCL059C_misfolding; YCR057C_misfolding; YCR072C_misfolding; YDL014W_misfolding; YDL031W_misfolding; YDL148C_misfolding; YDL153C_misfolding; YDL213C_misfolding; YDR021W_misfolding; YDR060W_misfolding; YDR087C_misfolding; YDR312W_misfolding; YDR324C_misfolding; YDR339C_misfolding; YDR365C_misfolding; YDR412W_misfolding; YDR449C_misfolding; YDR496C_misfolding; YEL026W_misfolding; YEL055C_misfolding; YER002W_misfolding; YER006W_misfolding; YER082C_misfolding; YER126C_misfolding; YER127W_misfolding; YFL002C_misfolding; YFR001W_misfolding; YGL029W_misfolding; YGL078C_misfolding; YGL111W_misfolding; YGL120C_misfolding; YGL171W_misfolding; YGL246C_misfolding; YGR081C_misfolding; YGR090W_misfolding; YGR103W_misfolding; YGR128C_misfolding; YGR159C_misfolding; YGR245C_misfolding; YGR251W_misfolding; YGR276C_misfolding; YGR280C_misfolding; YHR052W_misfolding; YHR065C_misfolding; YHR066W_misfolding; YHR085W_misfolding; YHR088W_misfolding; YHR148W_misfolding; YHR169W_misfolding; YHR196W_misfolding; YHR197W_misfolding; YIL091C_misfolding; YIL148W_misfolding; YIR026C_misfolding; YJL010C_misfolding; YJL033W_misfolding; YJL050W_misfolding.
Boundary reactions, nucleus, leaves the system: YJL069C_misfolding; YJL109C_misfolding; YJR002W_misfolding; YJR041C_misfolding; YKL009W_misfolding; YKL010C_misfolding; YKL014C_misfolding; YKL021C_misfolding; YKL078W_misfolding; YKL082C_misfolding; YKL099C_misfolding; YKL172W_misfolding; YKL186C_misfolding; YKR024C_misfolding; YKR060W_misfolding; YKR081C_misfolding; YKR094C_misfolding; YLL008W_misfolding; YLL011W_misfolding; YLL034C_misfolding; YLR002C_misfolding; YLR068W_misfolding; YLR106C_misfolding; YLR129W_misfolding; YLR167W_misfolding; YLR175W_misfolding; YLR186W_misfolding; YLR197W_misfolding; YLR221C_misfolding; YLR222C_misfolding; YLR276C_misfolding; YLR336C_misfolding; YLR409C_misfolding; YLR430W_misfolding; YLR449W_misfolding; YML074C_misfolding; YML093W_misfolding; YMR049C_misfolding; YMR093W_misfolding; YMR128W_misfolding; YMR229C_misfolding; YMR290C_misfolding; YNL002C_misfolding; YNL061W_misfolding; YNL075W_misfolding; YNL182C_misfolding; YNL227C_misfolding; YNR038W_misfolding; YNR053C_misfolding; YNR054C_misfolding; YOL010W_misfolding; YOL041C_misfolding; YOL077C_misfolding; YOL144W_misfolding; YOR048C_misfolding; YOR078W_misfolding; YOR206W_misfolding; YOR272W_misfolding; YOR287C_misfolding; YOR294W_misfolding; YOR310C_misfolding; YPL043W_misfolding; YPL093W_misfolding; YPL126W_misfolding; YPL146C_misfolding; YPR112C_misfolding; YPR137W_misfolding; YPR143W_misfolding; YPR144C_misfolding.
Boundary reactions, vacuole, leaves the system: YBL039C_misfolding; YNL129W_misfolding.
Boundary reactions, lipid particle, leaves the system: YBR042C_misfolding; YBR204C_misfolding; YLL012W_misfolding; YMR101C_misfolding; YMR313C_misfolding.
Boundary reactions, peroxisome, leaves the system: YBR180W_misfolding; YDL078C_misfolding; YGL205W_misfolding; YGR154C_misfolding; YKR009C_misfolding; YLR151C_misfolding; YLR284C_misfolding; YNL202W_misfolding.
Boundary reactions, endoplasmic reticulum membrane, leaves the system: sec_SRPC_complex; sec_SRC_complex; sec_SEC61C_complex; sec_SSH1C_complex; sec_SPC_complex; sec_Ssa1_Ydj1_Snl1_complex; sec_SEC61SEC63C_complex; sec_Get1_Get2_complex; sec_GPIR_complex; sec_Bst1p_complex; sec_Per1p_complex; sec_Gup1p_complex; sec_Cwh43p_Gpi7p_Mcd4p_complex; sec_Ted1p_complex; sec_Pmt2p_Pmt5p_Pmt1p_Pmt6p_Pmt4p_Pmt3p_complex; sec_OSTC_complex; sec_Cwh41p_complex; sec_Mns1p_complex; sec_Cue1p_Ubc6p_Ubc7p_Yos9p_Hrd1p_Hrd3p_Der1p_Usa1p_complex; sec_Cue1p_Ubc6p_Ubc7p_Doa10p_complex; sec_Sbh1p_Sss1p_Ssh1p_Cdc48p_Ubx2p_Ufd1p_Npl4p_complex; sec_Cue1p_Ubc6p_Ubc7p_Hrd1p_Hrd3p_Der1p_complex; sec_Sec12p_Sar1p_Sec23p_Sec24p_Emp24p_Erp1p_Erp2p_Erv25p_Bos1p_Bet1p_complex; sec_Sec13p_Sec31p_Sec16p_Sed4p_Sec5p_Sec17p_complex; sec_Sec12p_Sar1p_Sec23p_Sec24p_Bet1p_Bos1p_complex; sec_Sec12p_Sar1p_Sec23p_Sec24p_Erv29p_Bet1p_Bos1p_complex.
Boundary reactions, Golgi membrane, leaves the system: sec_Ypt1p_Uso1p_bug1p_Bet3p_Bet5p_Trs20p_Trs23p_Trs31p_Trs33p_complex; sec_MPOLI_complex; sec_MPoLII_complex; sec_Kre2p_ktr1p_ktr3p_complex; sec_Mnn1p_Mnn2p_Mnn5p_complex; sec_Mnn1p_complex; sec_Arf1p_Gea1p_Gea2p_Rer1p_Erd2p_Cop1p_Sec26p_Sec27p_Sec21p_Ret2p_Sec28p_Ret3p_complex; sec_Rer1p_Ret2p_Cop1p_Sec27p_Sec21p_Bet1p_complex.
Boundary reactions, Golgi, leaves the system: sec_Och1p_complex.